One subsystem of Path2Models BMID000000142105, a genome-scale metabolic model of Acidovorax sp. KKS102: 26 reactions and 15 genes.
The model assigns no subsystems; reactions are grouped by the KEGG pathway of their KEGG reaction, so a group may be only a fragment of its pathway. Arrows are two-way because the pipeline did not curate directions.

1. dihydrofolate:NAD+ oxidoreductase, EC 1.5.1.3
   H(+) + NADH(2-) + folate <-> dihydrofolate(2-) + NAD(+)  (intracellular)
   Genes: C380_08895

2. 5,6,7,8-tetrahydrofolate:NAD+ oxidoreductase, EC 1.5.1.3
   H(+) + NADH(2-) + dihydrofolate(2-) <-> (6S)-5,6,7,8-tetrahydrofolate + NAD(+)  (intracellular)
   Genes: C380_08895

3. 5,6,7,8-tetrahydrofolate:NAD+ oxidoreductase, EC 1.5.1.3
   2 H(+) + 2 NADH(2-) + folate <-> (6S)-5,6,7,8-tetrahydrofolate + 2 NAD(+)  (intracellular)
   Genes: C380_08895

4. 5,6,7,8-tetrahydrofolate:NADP+ oxidoreductase, EC 1.5.1.3
   H(+) + dihydrofolate(2-) + NADPH <-> NADP(+) + (6S)-5,6,7,8-tetrahydrofolate  (intracellular)
   Genes: C380_08895

5. dihydrofolate:NADP+ oxidoreductase, EC 1.5.1.3
   H(+) + NADPH + folate <-> dihydrofolate(2-) + NADP(+)  (intracellular)
   Genes: C380_08895

6. 7,8-dihydropteroate:L-glutamate ligase (ADP-forming), EC 6.3.2.12, 6.3.2.17
   H(+) + dihydrofolate(2-) + ADP + phosphate <-> ATP + L-glutamate + 7,8-dihydropteroate  (intracellular)
   Genes: C380_13780

7. 2-amino-4-hydroxy-6-hydroxymethyl-7,8-dihydropteridine-diphosphate:4-aminobenzoate 2-amino-4-hydroxydihydropteridine-6-methenyltransferase, EC 2.5.1.15
   2-Amino-4-hydroxy-6-hydroxymethyl-7,8-dihydropteridine diphosphate + 4-aminobenzoate <-> diphosphate(3-) + 7,8-dihydropteroate  (intracellular)
   Genes: C380_09220

8. 2-amino-4-hydroxy-6-hydroxymethyl-7,8-dihydropteridine:4-aminobenzoate 2-amino-4-hydroxydihydropteridine-6-methenyltransferase, EC 2.5.1.15
   H2O + 7,8-dihydropteroate <-> 4-aminobenzoate + 2-amino-6-(hydroxymethyl)-7,8-dihydropteridin-4-ol  (intracellular)
   Genes: C380_09220

9. ATP:2-amino-4-hydroxy-6-hydroxymethyl-7,8-dihydropteridine 6'-pyrophosphotransferase, EC 2.7.6.3
   H(+) + 2-Amino-4-hydroxy-6-hydroxymethyl-7,8-dihydropteridine diphosphate + AMP <-> ATP + 2-amino-6-(hydroxymethyl)-7,8-dihydropteridin-4-ol  (intracellular)
   Genes: C380_18535

10. 2-amino-4-hydroxy-6-(D-erythro-1,2,3-trihydroxypropyl)-7,8-dihydropteridine glycolaldehyde-lyase, EC 4.1.2.25
   7,8-dihydroneopterin <-> glycolaldehyde + 2-amino-6-(hydroxymethyl)-7,8-dihydropteridin-4-ol  (intracellular)
   Genes: C380_21190

11. 4-amino-4-deoxychorismate pyruvate-lyase, EC 4.1.3.38
   H(+) + pyruvate + 4-aminobenzoate <-> 4-amino-4-deoxychorismate(1-)  (intracellular)
   Genes: C380_19005

12. chorismate:L-glutamine aminotransferase, EC 2.6.1.85
   chorismate(2-) + L-glutamine zwitterion <-> 4-amino-4-deoxychorismate(1-) + L-glutamate  (intracellular)
   Genes: C380_19005

13. Tetrahydrofolyl-[Glu](n):L-glutamate gamma-ligase (ADP-forming), EC 6.3.2.17
   Tetrahydrofolyl-[Glu](n) + ATP + L-glutamate <-> Tetrahydrofolyl-[Glu](n) + ADP + phosphate  (intracellular)
   Genes: C380_13780

14. Tetrahydrofolate:L-glutamate gamma-ligase (ADP-forming), EC 6.3.2.17
   ATP + (6S)-5,6,7,8-tetrahydrofolate + L-glutamate <-> a tetrahydrofolate-glutamate + ADP + phosphate  (intracellular)
   Genes: C380_13780

15. GTP 8,9-lyase (cyclic pyranopterin monophosphate-forming), EC 4.1.99.18
   H2O + GTP <-> diphosphate(3-) + cyclic pyranopterin monophosphate hydrate  (intracellular)
   Genes: C380_09430 or C380_23250

16. R09395
   cyclic pyranopterin monophosphate hydrate + 2 a sulfur acceptor <-> Molybdopterin  (intracellular)
   Genes: C380_07575 or C380_07600

17. 5,6,7,8-tetrahydrofolate:NADP+ oxidoreductase, EC 1.5.1.3
   2 H(+) + 2 NADPH + folate <-> 2 NADP(+) + (6S)-5,6,7,8-tetrahydrofolate  (intracellular)
   Genes: C380_08895

18. 7-aminomethyl-7-carbaguanine:NADP+ oxidoreductase, EC 1.7.1.13
   3 H(+) + 7-cyano-7-deazaguanine + 2 NADPH <-> 7-ammoniomethyl-7-deazaguanine + 2 NADP(+)  (intracellular)
   Genes: C380_07125

19. GTP 8,9-hydrolase, EC 3.5.4.16
   H(+) + H2O + GTP <-> Formamidopyrimidine nucleoside triphosphate  (intracellular)
   Genes: C380_04785

20. formamidopyrimidine nucleoside triphosphate amidohydrolase, EC 3.5.4.16
   H2O + Formamidopyrimidine nucleoside triphosphate <-> 2 H(+) + formate + triaminopyrimidine triphosphate  (intracellular)
   Genes: C380_04785

21. 2,5-Diaminopyrimidine nucleoside triphosphate mutase, EC 3.5.4.16
   H(+) + triaminopyrimidine triphosphate <-> 2,5-Diamino-6-(5'-triphosphoryl-3',4'-trihydroxy-2'-oxopentyl)- amino-4-oxopyrimidine  (intracellular)
   Genes: C380_04785

22. 2-Amino-4-hydroxy-6-(erythro-1,2,3-trihydroxypropyl) dihydropteridine triphosphate hydrolase, EC 3.5.4.16
   H(+) + H2O + 7,8-dihydroneopterin 3'-triphosphate(4-) <-> 2,5-Diamino-6-(5'-triphosphoryl-3',4'-trihydroxy-2'-oxopentyl)- amino-4-oxopyrimidine  (intracellular)
   Genes: C380_04785

23. 7-carboxy-7-carbaguanine:ammonia ligase (ADP-forming), EC 6.3.4.20
   H(+) + H2O + 7-cyano-7-deazaguanine + ADP + phosphate <-> NH4(+) + ATP + 7-carboxy-7-deazaguanine  (intracellular)
   Genes: C380_00905

24. 2-Amino-4-hydroxy-6-(erythro-1,2,3-trihydroxypropyl) dihydropteridine triphosphate phosphohydrolase (alkaline optimum), EC 3.1.3.1
   3 H2O + 7,8-dihydroneopterin 3'-triphosphate(4-) <-> 2 H(+) + 3 phosphate + 7,8-dihydroneopterin  (intracellular)
   Genes: C380_08325

25. 2-amino-4-hydroxy-6-(erythro-1,2,3-trihydroxypropyl) dihydropteridine triphosphate lyase, EC 4.2.3.12
   H(+) + triphosphate(4-) + 6-pyruvoyl-5,6,7,8-tetrahydropterin <-> H(+) + 7,8-dihydroneopterin 3'-triphosphate(4-)  (intracellular)
   Genes: C380_18960

26. 7,8-dihydroneopterin 3'-triphosphate acetaldehyde-lyase (6-carboxy-5,6,7,8-tetrahydropterin and triphosphate-forming), EC 4.1.2.50
   H(+) + H2O + 7,8-dihydroneopterin 3'-triphosphate(4-) <-> 2 H(+) + 6-carboxy-5,6,7,8-tetrahydropterin + triphosphate(4-) + acetaldehyde  (intracellular)
   Genes: C380_18960

Genes: C380_08895, C380_19005, C380_13780, C380_09220, C380_18535, C380_21190, C380_04785, C380_08325, C380_18960, C380_09430, C380_23250, C380_07575, C380_07600, C380_00905, C380_07125

Subsystem: Folate biosynthesis